superpathway of chorismate metabolism in Bacteroides uniformis
Subsystem of 820.0 (lanl/friendlyNets), a genome-scale metabolic model of Bacteroides uniformis. It holds 4 reactions and 4 genes.
The model file names no subsystems; reactions are grouped by the subsystem or pathway that their identifiers have in BiGG, VMH, KEGG or MetaCyc, so a group may be only a fragment of its pathway.

1. 1,4-dihydroxy-2-naphthoate octaprenyltransferase (rxn08333_c0), EC 2.5.1.74
   1-4-Dihydroxy-2-naphthoate + Farnesylfarnesylgeraniol -> 2-Demethylmenaquinol 8 + CO2 + PPi  (cytosol)
   Genes: menA [WP_005827044.1] or WP_035450026.1

2. S-adenosylmethione:2-demthylmenaquinole methyltransferase (menaquinone 8) (rxn08130_c0), EC 2.1.1.163
   S-Adenosyl-L-methionine + 2-Demethylmenaquinol 8 <-> S-Adenosyl-homocysteine + H+ + Menaquinol 8  (cytosol)
   Genes: WP_118274354.1

3. GTP 7,8-8,9-dihydrolase (rxn00299_c0), EC 3.5.4.16
   H2O + GTP -> Formate + H+ + 7,8-Dihydroneopterin 3'-triphosphate  (cytosol)
   Genes: folE [WP_005829983.1]

4. 5-demethylubiquinone-8 methyltransferase (rxn40674_c0), EC 2.1.1.64
   S-Adenosyl-L-methionine + 2-Octaprenyl-3-methyl-5-hydroxy-6-methoxy-1,4-benzoquinone -> S-Adenosyl-homocysteine + H+ + Ubiquinol-8  (cytosol)